Pathway: Caprolactam degradation - Pseudomonas putida F1
KEGG pathway ppf00930
Organism: Pseudomonas putida F1 (Prokaryotes > Bacteria > other Gammaproteobacteria > Pseudomonas)
Derived from the reference map by orthology, which does not show that the pathway is active here.
Class: Metabolism > Xenobiotics biodegradation and metabolism

Reactions:
* 5-Carboxy-2-pentenoyl-CoA => (3S)-3-Hydroxyadipyl-CoA. 5-Carboxy-2-pentenoyl-CoA + H2O <=> (3S)-3-Hydroxyadipyl-CoA (R06942, EC 4.2.1.17). Catalysed by enoyl-CoA hydratase: Pput_2475, Pput_3521; 3-hydroxyacyl-CoA dehydrogenase / enoyl-CoA hydratase / 3-hydroxybutyryl-CoA epimerase / enoyl-CoA isomerase: Pput_3606.
* (3S)-3-Hydroxyadipyl-CoA => 3-Oxoadipyl-CoA. (3S)-3-Hydroxyadipyl-CoA + NAD+ <=> 3-Oxoadipyl-CoA + NADH + H+ (R06941, EC 1.1.1.35). Catalysed by 3-hydroxyacyl-CoA dehydrogenase / enoyl-CoA hydratase / 3-hydroxybutyryl-CoA epimerase / enoyl-CoA isomerase: Pput_3606.
